Lactobacillus plantarum strain B21 (Tjmoutinho/Lactobacillus): Alanine, aspartate and glutamate metabolism
Organism: Lactiplantibacillus plantarum
14 reactions and 20 genes.
The model file names no subsystems; reactions are grouped by the subsystem or pathway that their identifiers have in BiGG, VMH, KEGG or MetaCyc, so a group may be only a fragment of its pathway.

reaction | equation | compartment | EC | gene rule | PMID
rxn00509_c: Succinate-semialdehyde:NADP+ oxidoreductase | H2O + NADP + 4-Oxobutanoate => NADPH + Succinate + 2 H+ | cytosol | 1.2.1.16, 1.2.1.79 | 1590_._144_._peg_._2683 | -
rxn00345_c: N-Acetyl-L-aspartate amidohydrolase | H2O + N-Acetyl-L-aspartate <=> Acetate + L-Aspartate | cytosol | 3.5.1.15 | 1590_._144_._peg_._2285 | -
rxn00416_c: L-aspartate:L-glutamine amido-ligase (AMP-forming) | H2O + ATP + L-Aspartate + L-Glutamine => PPi + AMP + L-Glutamate + 2 H+ + L-Asparagine | cytosol | 6.3.5.4 | 1590_._144_._peg_._2677 or 1590_._144_._peg_._853 | -
rxn00187_c: L-Glutamate:ammonia ligase (ADP-forming) | ATP + NH3 + L-Glutamate => ADP + Phosphate + L-Glutamine + H+ | cytosol | 6.3.1.2 | 1590_._144_._peg_._1358 | -
rxn00184_c: L-Glutamate:NADP+ oxidoreductase (deaminating) | H2O + NADP + L-Glutamate <=> NADPH + NH3 + 2-Oxoglutarate + H+ | cytosol | 1.4.1.3, 1.4.1.4 | 1590_._144_._peg_._1016 | -
rxn00260_c: L-Aspartate:2-oxoglutarate aminotransferase | 2-Oxoglutarate + L-Aspartate <=> L-Glutamate + Oxaloacetate | cytosol | 2.6.1.1 | 1590_._144_._peg_._1110 or 1590_._144_._peg_._1202 or 1590_._144_._peg_._1204 or 1590_._144_._peg_._1501 or 1590_._144_._peg_._2339 or 1590_._144_._peg_._2340 or 1590_._144_._peg_._735 | -
rxn00194_c: L-glutamate 1-carboxy-lyase (4-aminobutanoate-forming) | L-Glutamate + H+ => CO2 + GABA | cytosol | 4.1.1.15 | 1590_._144_._peg_._2945 | -
rxn00342_c: L-Asparagine amidohydrolase | H2O + L-Asparagine => NH3 + L-Aspartate | cytosol | 3.5.1.1, 3.5.1.38 | 1590_._144_._peg_._2384 | -
rxn00340_c: L-Aspartate:ammonia ligase (AMP-forming) | ATP + NH3 + L-Aspartate => PPi + AMP + 2 H+ + L-Asparagine | cytosol | 6.3.1.1, 6.3.5.4 | 1590_._144_._peg_._833 | -
rxn01434_c: L-Citrulline:L-aspartate ligase (AMP-forming) | ATP + L-Aspartate + Citrulline <=> PPi + AMP + 2 H+ + L-Argininosuccinate | cytosol | 6.3.4.5 | 1590_._144_._peg_._649 | -
rxn00802_c: 2-(Nomega-L-arginino)succinate arginine-lyase (fumarate-forming) | L-Argininosuccinate <=> L-Arginine + Fumarate | cytosol | 4.3.2.1 | 1590_._144_._peg_._650 | -
rxn00347_c: L-Aspartate ammonia-lyase | L-Aspartate <=> NH3 + Fumarate | cytosol | 3.5.1.38, 4.3.1.1 | 1590_._144_._peg_._2467 | -
rxn00508_c: Succinate-semialdehyde:NAD+ oxidoreductase | H2O + NAD + 4-Oxobutanoate => NADH + Succinate + 2 H+ | cytosol | 1.2.1.16, 1.2.1.24 | 1590_._144_._peg_._2683 | -
rxn00113_c: Carbon-dioxide:ammonia ligase (ADP-forming,carbamate-phosphorylating) | H2O + 2 ATP + CO2 + NH3 <=> 2 ADP + Phosphate + 3 H+ + Carbamoylphosphate | cytosol | 6.3.4.16, 6.3.4.16- | 1590_._144_._peg_._446 | -